# Pentose phosphate pathway - Neisseria meningitidis H44/76 (serogroup B)
KEGG pathway nmh00030
Organism: Neisseria meningitidis H44/76 (serogroup B) (Prokaryotes > Bacteria > Betaproteobacteria > Neisseria)
Derived from the reference map by orthology, which does not show that the pathway is active here.
Class: Metabolism > Carbohydrate metabolism

The pentose phosphate pathway is a process of glucose turnover that produces NADPH as reducing equivalents and pentoses as essential parts of nucleotides. There are two different phases in the pathway. One is irreversible oxidative phase in which glucose-6P is converted to ribulose-5P by oxidative decarboxylation, and NADPH is generated. The other is reversible non-oxidative phase in which phosphorylated sugars are interconverted to generate xylulose-5P, ribulose-5P, and ribose-5P. Phosphoribosyl pyrophosphate (PRPP) formed from ribose-5P is an activated compound used in the biosynthesis of histidine and purine/pyrimidine nucleotides. This pathway map also shows the Entner-Doudoroff pathway where 6-P-gluconate is dehydrated and then cleaved into pyruvate and glyceraldehyde-3P.

## Pentose phosphate pathway (Pentose phosphate cycle) (module M00004, complete in this genome)
1) beta-D-Glucose 6-phosphate => D-Glucono-1,5-lactone 6-phosphate. beta-D-Glucose 6-phosphate + NADP+ <=> D-Glucono-1,5-lactone 6-phosphate + NADPH + H+ (R02736, EC 1.1.1.363, 1.1.1.49). Catalysed by glucose-6-phosphate 1-dehydrogenase: NMBH4476_0826. Alternatively: beta-D-Glucose 6-phosphate + NAD+ <=> D-Glucono-1,5-lactone 6-phosphate + NADH + H+ (R10907, EC 1.1.1.363). Catalysed by glucose-6-phosphate 1-dehydrogenase: NMBH4476_0826.
2) D-Glucono-1,5-lactone 6-phosphate => 6-Phospho-D-gluconate. D-Glucono-1,5-lactone 6-phosphate + H2O <=> 6-Phospho-D-gluconate (R02035, EC 3.1.1.31). Catalysed by 6-phosphogluconolactonase: NMBH4476_0827.
3) 6-Phospho-D-gluconate => D-Ribulose 5-phosphate. 6-Phospho-D-gluconate + NADP+ <=> D-Ribulose 5-phosphate + CO2 + NADPH + H+ (R01528, EC 1.1.1.44). Catalysed by 6-phosphogluconate dehydrogenase: gnd (NMBH4476_0016). Alternatively: 6-Phospho-D-gluconate + NAD+ <=> D-Ribulose 5-phosphate + CO2 + NADH + H+ (R10221, EC 1.1.1.343). Catalysed by 6-phosphogluconate dehydrogenase: gnd.
4) D-Ribulose 5-phosphate <=> D-Xylulose 5-phosphate (R01529, EC 5.1.3.1). Catalysed by ribulose-phosphate 3-epimerase: rpe (NMBH4476_0969).
5) From the product of step 3: D-Ribulose 5-phosphate <=> D-Ribose 5-phosphate. D-Ribose 5-phosphate <=> D-Ribulose 5-phosphate (R01056, EC 5.3.1.6). Catalysed by ribose 5-phosphate isomerase A: rpiA (NMBH4476_0718).
6) D-Ribose 5-phosphate + D-Xylulose 5-phosphate <=> Sedoheptulose 7-phosphate + D-Glyceraldehyde 3-phosphate. Sedoheptulose 7-phosphate + D-Glyceraldehyde 3-phosphate <=> D-Ribose 5-phosphate + D-Xylulose 5-phosphate (R01641, EC 2.2.1.1). Catalysed by transketolase: tkt (NMBH4476_0763).
7) Sedoheptulose 7-phosphate + D-Glyceraldehyde 3-phosphate <=> D-Erythrose 4-phosphate + D-Fructose 6-phosphate (R08575, EC 2.2.1.2). Catalysed by transaldolase: tal (NMBH4476_0346).
8) D-Erythrose 4-phosphate + D-Xylulose 5-phosphate <=> D-Fructose 6-phosphate + D-Glyceraldehyde 3-phosphate. D-Fructose 6-phosphate + D-Glyceraldehyde 3-phosphate <=> D-Erythrose 4-phosphate + D-Xylulose 5-phosphate (R01067, EC 2.2.1.1). Catalysed by transketolase: tkt.
9) D-Fructose 6-phosphate <=> alpha-D-Glucose 6-phosphate. alpha-D-Glucose 6-phosphate <=> D-Fructose 6-phosphate (R13199, EC 5.3.1.9). Catalysed by glucose-6-phosphate isomerase: NMBH4476_0329, NMBH4476_0830.
10) alpha-D-Glucose 6-phosphate <=> beta-D-Glucose 6-phosphate (R02739, EC 5.3.1.9). Catalysed by glucose-6-phosphate isomerase: NMBH4476_0329, NMBH4476_0830.

## Entner-Doudoroff pathway, glucose-6P => glyceraldehyde-3P + pyruvate (module M00008, complete in this genome)
1) beta-D-Glucose 6-phosphate => D-Glucono-1,5-lactone 6-phosphate. Reaction R02736 (NMBH4476_0826), as in step 1 of module M00004.
2) D-Glucono-1,5-lactone 6-phosphate => 6-Phospho-D-gluconate. Reaction R02035 (NMBH4476_0827), as in step 2 of module M00004.
3) 6-Phospho-D-gluconate => 2-Dehydro-3-deoxy-6-phospho-D-gluconate. 6-Phospho-D-gluconate <=> 2-Dehydro-3-deoxy-6-phospho-D-gluconate + H2O (R02036, EC 4.2.1.12). Catalysed by phosphogluconate dehydratase: edd (NMBH4476_0824).
4) 2-Dehydro-3-deoxy-6-phospho-D-gluconate <=> D-Glyceraldehyde 3-phosphate + Pyruvate (R05605, EC 4.1.2.14). Catalysed by 2-dehydro-3-deoxyphosphogluconate aldolase / (4S)-4-hydroxy-2-oxoglutarate aldolase: NMBH4476_0823.

## Further reactions
  D-Fructose 1,6-bisphosphate <=> D-Glyceraldehyde 3-phosphate. D-Fructose 1,6-bisphosphate <=> Glycerone phosphate + D-Glyceraldehyde 3-phosphate (R01068, EC 4.1.2.13). Catalysed by fructose-bisphosphate aldolase, class II: fba (NMBH4476_1811).
  D-Ribose 5-phosphate <=> 5-Phospho-alpha-D-ribose 1-diphosphate. ATP + D-Ribose 5-phosphate <=> AMP + 5-Phospho-alpha-D-ribose 1-diphosphate (R01049, EC 2.7.6.1). Catalysed by ribose-phosphate pyrophosphokinase: NMBH4476_1299.
  D-Fructose 1,6-bisphosphate => D-Fructose 6-phosphate. D-Fructose 1,6-bisphosphate + H2O <=> D-Fructose 6-phosphate + Orthophosphate (R00762, EC 3.1.3.11). Catalysed by fructose-1,6-bisphosphatase I: NMBH4476_1112.
  alpha-D-Glucose 6-phosphate <=> beta-D-Fructose 6-phosphate (R02740, EC 5.3.1.9). Catalysed by glucose-6-phosphate isomerase: NMBH4476_0329, NMBH4476_0830.
  D-Gluconic acid => 6-Phospho-D-gluconate. ATP + D-Gluconic acid <=> ADP + 6-Phospho-D-gluconate (R01737, EC 2.7.1.12). Catalysed by gluconokinase: NMBH4476_1970.
  alpha-D-Ribose 1-phosphate <=> D-Ribose 5-phosphate (R01057, EC 5.4.2.2). Catalysed by phosphomannomutase / phosphoglucomutase: NMBH4476_1394.

## Modules complete in this genome
  Pentose phosphate pathway (Pentose phosphate cycle) (M00004)
  PRPP biosynthesis, ribose-5P => PRPP (M00005)
  Pentose phosphate pathway, oxidative phase, glucose-6P => ribulose-5P (M00006)
  Pentose phosphate pathway, non-oxidative phase, fructose-6P => ribose-5P (M00007)
  Entner-Doudoroff pathway, glucose-6P => glyceraldehyde-3P + pyruvate (M00008)
